succinate to chytochrome c oxidase via cytochrome c6 in an organism or community that the file does not name
Subsystem of agita_genomic (mishakula-group/Dechloromonas_agitata_GSM), a genome-scale metabolic model of an organism or community that the file does not name. It holds 6 reactions and 6 genes.

reaction | equation | compartment | EC | gene rule | PMID
rxn00058_c0: Ferrocytochrome-c:oxygen oxidoreductase | 4 H+-c0 + O2-c0 + 4 Cytochrome c2+-c0 -> 2 H2O-c0 + 4 Cytochrome c3+-c0 | cytosol | 1.9.3.1 | NZ_KI912532_1_220454_219897 and NZ_KI912532_1_221964_220603 | -
rxn08527_c0: fumarate reductase | Fumarate-c0 + Menaquinol 8-c0 -> Succinate-c0 + Menaquinone 8-c0 | cytosol | 1.3.5.1 | NZ_KI912532_1_2236645_2238426 or NZ_KI912532_1_2238457_2239143 or NZ_KI912532_1_3283462_3284115 or NZ_KI912532_1_3284198_3286096 | -
rxn09272_c0: fumarate reductase complex (i.e. FRD, involved in anaerobic respiration, repressed in aerobic respiration) | Succinate-c0 + Ubiquinone-8-c0 -> Fumarate-c0 + Ubiquinol-8-c0 | cytosol | 1.3.5.1 | NZ_KI912532_1_2236645_2238426 or NZ_KI912532_1_2238457_2239143 or NZ_KI912532_1_3283462_3284115 or NZ_KI912532_1_3284198_3286096 | -
rxn08528_c0: fumarate reductase | Fumarate-c0 + 2-Demethylmenaquinol 8-c0 -> Succinate-c0 + 2-Demethylmenaquinone 8-c0 | cytosol | 1.3.5.1 | NZ_KI912532_1_2236645_2238426 or NZ_KI912532_1_2238457_2239143 or NZ_KI912532_1_3283462_3284115 or NZ_KI912532_1_3284198_3286096 | -
rxn13706_c0: succinate dehydrogenase (menaquinol 7:0 proton) | Fumarate-c0 [cytosol] + mql7 [extracellular] <-> Succinate-c0 [cytosol] + Menaquinone 7-e0 [extracellular] | several | 1.3.5.1 | NZ_KI912532_1_2236645_2238426 or NZ_KI912532_1_2238457_2239143 or NZ_KI912532_1_3283462_3284115 or NZ_KI912532_1_3284198_3286096 | -
rxn13707_c0: succinate dehydrogenase (methylmenaquinol 7: 0proton) | Fumarate-c0 [cytosol] + methymenaquinol 7 [extracellular] -> Succinate-c0 [cytosol] + methylmenaquinone 7 [extracellular] | several | 1.3.5.1 | NZ_KI912532_1_2236645_2238426 or NZ_KI912532_1_2238457_2239143 or NZ_KI912532_1_3283462_3284115 or NZ_KI912532_1_3284198_3286096 | -